One subsystem of ModelinRefCondition_pap (SystemsBioinformatics/cbmpy), a genome-scale metabolic model of an organism or community that the file does not name: 30 reactions.
The model file names no subsystems; reactions are grouped by the subsystem or pathway that their identifiers have in BiGG, VMH, KEGG or MetaCyc, so a group may be only a fragment of its pathway.

- 2 H+ + O2 + Octadecanoyl-ACP (n-C18_0ACP) + 2 Reduced ferredoxin → 2 H2O + cis-octadec-9-enoyl-[acyl-carrier protein] (n-C18_1) + 2 Oxidized ferredoxin in the cytosol. stearoyl-CoA desaturase (delta-9 desaturase), no gene assigned.
- cis-octadec-9-enoyl-[acyl-carrier protein] (n-C18_1) + Glycerol 3-phosphate → acyl carrier protein + 1-octadec-9-enoyl-sn-glycerol 3-phosphate in the cytosol. glycerol-3-phosphate acyltransferase (C18_1), no gene assigned.
- 1-octadec-9-enoyl-sn-glycerol 3-phosphate + cis-octadec-9-enoyl-[acyl-carrier protein] (n-C18_1) → acyl carrier protein + 1,2-dioctadec-9-enoyl-sn-glycerol 3-phosphate in the cytosol. 1-octadec-enoyl-sn-glycerol 3-phosphate O-acyltransferase (n-C18_1), no gene assigned.
- H+ + 1,2-dioctadec-9-enoyl-sn-glycerol 3-phosphate + CTP → Diphosphate + CDP-1,2-dioctadec-9-enoylglycerol in the cytosol. CDP-diacylglycerol synthetase (n-C18_1), no gene assigned.
- CDP-1,2-dioctadec-9-enoylglycerol + Glycerol 3-phosphate → H+ + CMP + Phosphatidylglycerophosphate (dioctadec-9-enoyl, n-C18_1) in the cytosol. Phosphatidylglycerol synthase (n-C18_1), no gene assigned.
- H2O + Phosphatidylglycerophosphate (dioctadec-9-enoyl, n-C18_1) → Phosphate + Phosphatidylglycerol (dioctadec-9-enoyl, n-C18_1) in the cytosol. phosphatidylglycerol phosphate phosphatase (n-C18_1), no gene assigned.
- 2 H+ + O2 + cis-octadec-9-enoyl-[acyl-carrier protein] (n-C18_1) + 2 Reduced ferredoxin → 2 H2O + linoleoyl-ACP (n-C18_2ACP) + 2 Oxidized ferredoxin in the cytosol. stearoyl-CoA desaturase (delta-12 desaturase), no gene assigned.
- 2 H+ + O2 + linoleoyl-ACP (n-C18_2ACP) + 2 Reduced ferredoxin → 2 H2O + G-linolenoilACP + 2 Oxidized ferredoxin in the cytosol. stearoyl-CoA desaturase (delta-6 desaturase), no gene assigned.
- 1-octadec-6-9-12trienoyl-sn-glycerol 3-phosphate + G-linolenoilACP → acyl carrier protein + 1,2-dioctadec-6-9-12-trienoyl-sn-glycerol 3-phosphate in the cytosol. 1-octadec-enoyl-sn-glycerol 3-phosphate O-acyltransferase (n-C18_3), no gene assigned.
- H+ + 1,2-dioctadec-6-9-12-trienoyl-sn-glycerol 3-phosphate + CTP → Diphosphate + CDP-1,2-dioctadec-6-9-12-trienoylglycerol in the cytosol. CDP-diacylglycerol synthetase (n-C18_3), no gene assigned.
- CDP-1,2-dioctadec-6-9-12-trienoylglycerol + Glycerol 3-phosphate → H+ + CMP + Phosphatidylglycerophosphate (dioctadec-6-9-12-trienoyl, n-C18_3) in the cytosol. Phosphatidylglycerol synthase (n-C18_3), no gene assigned.
- H2O + Phosphatidylglycerophosphate (dioctadec-6-9-12-trienoyl, n-C18_3) → Phosphate + Phosphatidylglycerol (dioctadec-6-9-12-trienoyl, n-C18_3) in the cytosol. phosphatidylglycerol phosphate phosphatase (n-C18_3), no gene assigned.
- G-linolenoilACP + Glycerol 3-phosphate → acyl carrier protein + 1-octadec-6-9-12trienoyl-sn-glycerol 3-phosphate in the cytosol. glycerol-3-phosphate acyltransferase (C18_4), no gene assigned.
- 1-octadec-9-12-dienoyl-sn-glycerol 3-phosphate + linoleoyl-ACP (n-C18_2ACP) → acyl carrier protein + 1,2-dioctadec-9-12-dienoyl-sn-glycerol 3-phosphate in the cytosol. 1-octadec-enoyl-sn-glycerol 3-phosphate O-acyltransferase (n-C18_2), no gene assigned.
- H+ + 1,2-dioctadec-9-12-dienoyl-sn-glycerol 3-phosphate + CTP → Diphosphate + CDP-1,2-dioctadec-9-12-dienoylglycerol in the cytosol. CDP-diacylglycerol synthetase (n-C18_2), no gene assigned.
- CDP-1,2-dioctadec-9-12-dienoylglycerol + Glycerol 3-phosphate → H+ + CMP + Phosphatidylglycerophosphate (dioctadec-9-12-dienoyl, n-C18_2) in the cytosol. Phosphatidylglycerol synthase (n-C18_2), no gene assigned.
- H2O + Phosphatidylglycerophosphate (dioctadec-9-12-dienoyl, n-C18_2) → Phosphate + Phosphatidylglycerol (dioctadec-9-12-dienoyl, n-C18_2) in the cytosol. phosphatidylglycerol phosphate phosphatase (n-C18_2), no gene assigned.
- 2 H+ + O2 + linoleoyl-ACP (n-C18_2ACP) + 2 Reduced ferredoxin → 2 H2O + 2 Oxidized ferredoxin + A-lineloyl-ACP (n-C18_3ACP) in the cytosol. stearoyl-CoA desaturase (delta-15 desaturase), no gene assigned.
- A-lineloyl-ACP (n-C18_3ACP) + Glycerol 3-phosphate → acyl carrier protein + 1-octadec-9-12-15-trienoyl-sn-glycerol 3-phosphate in the cytosol. glycerol-3-phosphate acyltransferase (C18_3), no gene assigned.
- A-lineloyl-ACP (n-C18_3ACP) + 1-octadec-9-12-15-trienoyl-sn-glycerol 3-phosphate → acyl carrier protein + 1,2-dioctadec-9-12-15-trienoyl-sn-glycerol 3-phosphate in the cytosol. 1-octadec-enoyl-sn-glycerol 3-phosphate O-acyltransferase (n-C18_3), no gene assigned.
- H+ + 1,2-dioctadec-9-12-15-trienoyl-sn-glycerol 3-phosphate + CTP → Diphosphate + CDP-1,2-dioctadec-9-12-15-trienoylglycerol in the cytosol. CDP-diacylglycerol synthetase (n-C18_3), no gene assigned.
- CDP-1,2-dioctadec-9-12-15-trienoylglycerol + Glycerol 3-phosphate → H+ + CMP + Phosphatidylglycerophosphate (dioctadec-9-12-15-trienoyl, n-C18_3) in the cytosol. Phosphatidylglycerol synthase (n-C18_3), no gene assigned.
- H2O + Phosphatidylglycerophosphate (dioctadec-9-12-15-trienoyl, n-C18_3) → Phosphate + Phosphatidylglycerol (dioctadec-9-12-15-trienoyl, n-C18_3) in the cytosol. phosphatidylglycerol phosphate phosphatase (n-C18_3), no gene assigned.
- 2 H+ + O2 + 2 Reduced ferredoxin + A-lineloyl-ACP (n-C18_3ACP) → 2 H2O + OctadecatetraenoilACP + 2 Oxidized ferredoxin in the cytosol. stearoyl-CoA desaturase (delta-6 desaturase), no gene assigned.
- OctadecatetraenoilACP + Glycerol 3-phosphate → acyl carrier protein + 1-octadec-6-9-12-15-tetraenoyl-sn-glycerol 3-phosphate in the cytosol. glycerol-3-phosphate acyltransferase (C18_3), no gene assigned.
- 1-octadec-6-9-12-15-tetraenoyl-sn-glycerol 3-phosphate + OctadecatetraenoilACP → acyl carrier protein + 1,2-dioctadec-6-9-12-15-tetraenoyl-sn-glycerol 3-phosphate in the cytosol. 1-octadec-enoyl-sn-glycerol 3-phosphate O-acyltransferase (n-C18_4), no gene assigned.
- H+ + 1,2-dioctadec-6-9-12-15-tetraenoyl-sn-glycerol 3-phosphate + CTP → Diphosphate + CDP-1,2-dioctadec-6-9-12-15-tetraenoylglycerol in the cytosol. CDP-diacylglycerol synthetase (n-C18_4), no gene assigned.
- CDP-1,2-dioctadec-6-9-12-15-tetraenoylglycerol + Glycerol 3-phosphate → H+ + CMP + Phosphatidylglycerophosphate (dioctadec-6-9-12-15-tetraenoyl, n-C18_4) in the cytosol. Phosphatidylglycerol synthase (n-C18_4), no gene assigned.
- H2O + Phosphatidylglycerophosphate (dioctadec-6-9-12-15-tetraenoyl, n-C18_4) → Phosphate + Phosphatidylglycerol (dioctadec-6-9-12-15-tetraenoyl, n-C18_4) in the cytosol. phosphatidylglycerol phosphate phosphatase (n-C18_4), no gene assigned.
- linoleoyl-ACP (n-C18_2ACP) + Glycerol 3-phosphate → acyl carrier protein + 1-octadec-9-12-dienoyl-sn-glycerol 3-phosphate in the cytosol. glycerol-3-phosphate acyltransferase (C18_2), no gene assigned.

Subsystem: Fatty acid biosynthesis